# De Novo Triacylglycerol Biosynthesis TG(20:4(8Z,11Z,14Z,17Z)/14:0/20:4(8Z,11Z,14Z,17Z)) (SMP0025903, PW026778)

Organism: Homo sapiens
Category: Metabolic

## Description
A triglyceride (TG, triacylglycerol, TAG, or triacylglyceride) is an ester derived from glycerol and three fatty acids. Triglycerides are the main constituents of body fat in humans and other animals, as well as vegetable fat. They are also present in the blood to enable the bidirectional transference of adipose fat and blood glucose from the liver, and are a major component of human skin oils. (Wikipedia) De novo biosynthesis of triglycerides is also known as the phosphatidic acid pathway, and it is mainly associated with the liver and adipose tissue. All membrane-localized enzymes are coloured dark green in the image. First, dihydroxyacetone phosphate (or glycerone phosphate) from glycolysis is used by the cytosolic enzyme glycerol-3-phosphate dehydrogenase [NAD(+)] to synthesize sn-glycerol 3-phosphate. Second, the mitochondrial outer membrane enzyme glycerol-3-phosphate acyltransferase esterifies an acyl-group to the sn-1 position of sn-glycerol 3-phosphate to form 1-acyl-sn-glycerol 3-phosphate (lysophosphatidic acid or LPA). The next three steps are localized to the endoplasmic reticulum membrane. The enzyme 1-acyl-sn-glycerol-3-phosphate acyltransferase converts LPA into phosphatidic acid (1,2-diacyl-sn-glycerol 3-phosphate) by esterifying an acyl-group to the sn-2 position of the glycerol backbone. Next, magnesium-dependent phosphatidate phosphatase catalyzes the conversion of phosphatidic acid into diacylglycerol. Last, the enzyme diacylglycerol O-acyltransferase synthesizes triacylglycerol from diacylglycerol and a fatty acyl-CoA.

## Steps
1. NADH + Dihydroxyacetone phosphate + Hydrogen Ion => NAD + Glycerol 3-phosphate; catalyst: Glycerol-3-phosphate dehydrogenase [NAD(+)], cytoplasmic (GPD1)
2. Eicosatetraenoyl-CoA + Glycerol 3-phosphate => Coenzyme A + LPA(20:4(8Z,11Z,14Z,17Z)/0:0); catalyst: Glycerol-3-phosphate acyltransferase 1, mitochondrial (GPAM)
3. LPA(20:4(8Z,11Z,14Z,17Z)/0:0) + Tetradecanoyl-CoA => Coenzyme A + PA(20:4(8Z,11Z,14Z,17Z)/14:0); catalyst: 1-acyl-sn-glycerol-3-phosphate acyltransferase alpha (AGPAT1)
4. Water + PA(20:4(8Z,11Z,14Z,17Z)/14:0) => DG(20:4(8Z,11Z,14Z,17Z)/14:0/0:0) + Phosphate; catalyst: Phosphatidate phosphatase LPIN1 (LPIN1)
5. DG(20:4(8Z,11Z,14Z,17Z)/14:0/0:0) + Eicosatetraenoyl-CoA => TG(20:4(8Z,11Z,14Z,17Z)/14:0/20:4(8Z,11Z,14Z,17Z)) + Coenzyme A; catalyst: Diacylglycerol O-acyltransferase 1 (DGAT1)

## Linked pathways
Glycolysis via Dihydroxyacetone phosphate

## Proteins
Glycerol-3-phosphate acyltransferase 1, mitochondrial (GPAM, Q9HCL2); Glycerol-3-phosphate dehydrogenase [NAD(+)], cytoplasmic (GPD1, P21695); 1-acyl-sn-glycerol-3-phosphate acyltransferase alpha (AGPAT1, Q99943); Diacylglycerol O-acyltransferase 1 (DGAT1, O75907); Phosphatidate phosphatase LPIN1 (LPIN1, Q14693)

## Metabolites
Coenzyme A; DG(20:4(8Z,11Z,14Z,17Z)/14:0/0:0); Dihydroxyacetone phosphate; Eicosatetraenoyl-CoA; Glycerol 3-phosphate; Hydrogen Ion; LPA(20:4(8Z,11Z,14Z,17Z)/0:0); NAD; NADH; PA(20:4(8Z,11Z,14Z,17Z)/14:0); Phosphate; TG(20:4(8Z,11Z,14Z,17Z)/14:0/20:4(8Z,11Z,14Z,17Z)); Tetradecanoyl-CoA; Water

## References
PMID 18238778, PMID 21873652, PMID 16214399, PMID 8944226, PMID 24549054, PMID 7772607, PMID 14702039, PMID 17974005